One subsystem of 431947.7 (emmamglass/PATHGENN), a genome-scale metabolic model of Porphyromonas gingivalis ATCC 33277: 6 reactions and 10 genes.
The model file names no subsystems; reactions are grouped by the subsystem or pathway that their identifiers have in BiGG, VMH, KEGG or MetaCyc, so a group may be only a fragment of its pathway.
Identifiers like vei:Veis_0353 are KEGG genes, often of other species, which seem to stand in for this genome's matching genes.

1. 2-phenylacetamide amidohydrolase, EC 3.5.1.4
   2-Phenylacetamide + H2O + H+ ⇌ PACT + NH3  (cytosol)
   Genes: vei:Veis_0353 or lagg:B0E33_10030

2. Phenylacetate-Coa Ligase, EC 6.2.1.30
   ATP + CoA + PACT → PPi + AMP + 2 H+ + Phenylacetyl-CoA  (cytosol)
   Genes: dwd:DSCW_47150 or pgn:PGN_0228 or dba:Dbac_1405

3. Phenylacetyl-Coa:Oxygen Oxidoreductase (1,2-Epoxidizing), EC 1.14.13.149
   Phenylacetyl-CoA + NADPH + O2 + H+ → 2-(1,2-Epoxy-1,2-dihydrophenyl)acetyl-CoA + H2O + NADP  (cytosol)
   Genes: nib:GU926_05930

4. Caffeoyl-CoA O-methyltransferase, EC 2.1.1.104
   Caffeoyl-CoA + S-Adenosyl-L-methionine ⇌ Feruloyl-CoA + S-Adenosyl-homocysteine + H+  (cytosol)
   Genes: pgn:PGN_0387

5. Phenylalanine Transaminase, EC 2.6.1.1, 2.6.1.5, 2.6.1.57
   Phenylpyruvate + L-Glutamate ⇌ L-Phenylalanine + 2-Oxoglutarate  (cytosol)
   Genes: mdv:C5Q96_00430 or metz:METMT2_0222

6. 3-Hydroxyadipyl-Coa Dehydrogenase, EC 1.1.1.157, 1.1.1.35
   (3S)-3-Hydroxyadipyl-CoA + NAD ⇌ 3-Oxoadipyl-CoA + NADH + H+  (cytosol)
   Genes: pgn:PGN_1176

Genes: vei:Veis_0353, lagg:B0E33_10030, pgn:PGN_0387, nib:GU926_05930, dwd:DSCW_47150, pgn:PGN_0228, dba:Dbac_1405, mdv:C5Q96_00430, metz:METMT2_0222, pgn:PGN_1176

Subsystem: Phenylalanine metabolism